Organism: Roseburia hominis
Category: Metabolite Pathway / Metabolic
Propagated by homology from SMP0653495

## Summary
The metabolism of 1-Acyl-sn-glycero-3-phosphoethanolamine compounds represents a tightly coordinated sequence of biosynthetic and degradative processes that connect lipid metabolism with central carbon pathways such as glycolysis. The pathway typically begins with the formation of glycerol 3-phosphate, generated through the NADPH-dependent reduction of dihydroxyacetone phosphate (DHAP) by glycerol-3-phosphate dehydrogenase, linking the lipid pathway to glycolytic intermediates. This glycerol 3-phosphate then serves as a foundational scaffold for phospholipid biosynthesis. In the first acylation step, glycerol-3-phosphate acyltransferase transfers an acyl group from a corresponding acyl-CoA (such as lauroyl-, myristoyl-, or palmitoyl-CoA) to the sn-1 position, producing a lysophosphatidic acid (LysoPA) species. A second acyl chain, typically unsaturated, is added at the sn-2 position by 1-acylglycerol-3-phosphate O-acyltransferase, forming a fully acylated phosphatidic acid (PA). This PA is then activated by CDP-diglyceride synthetase using cytidine triphosphate (CTP) to yield CDP-diacylglycerol (CDP-DG), a key intermediate in the biosynthesis of phospholipids. Through the action of phosphatidylserine synthase, L-serine is incorporated to form phosphatidylserine (PS), which is subsequently decarboxylated by phosphatidylserine decarboxylase to produce phosphatidylethanolamine (PE). This PE can then undergo N-acylation of its ethanolamine headgroup, catalyzed by phospholipase A1, which transfers an additional acyl group (often saturated) from an acyl-CoA to form 1-Acyl-sn-glycero-3-phosphoethanolamine (N-acyl-PE). At this point, the N-acyl-PE molecule may function as a membrane-associated signaling or structural lipid. However, it can also be routed back into central metabolism. Glycerophosphoryl diester phosphodiesterase hydrolyzes the compound to yield 1-acyl-sn-glycerol 3-phosphate, ethanolamine, and a proton. The liberated ethanolamine is further catabolized by ethanolamine ammonia-lyase, which converts it into acetaldehyde and ammonia. Acetaldehyde is then oxidized by acetaldehyde dehydrogenase in the presence of NAD⁺ and Coenzyme A to form acetyl-CoA, a core metabolic intermediate that feeds directly into the TCA cycle or glycolysis via the acetyl-CoA.

Pathway: 1-Acyl-sn-glycero-3-phosphoglycerol (N-C14:0) metabolism (SMP0685820)